Organism: Bos taurus
Category: Metabolic

Description
A triglyceride (TG, triacylglycerol, TAG, or triacylglyceride) is an ester derived from glycerol and three fatty acids. Triglycerides are the main constituents of body fat in humans and other animals, as well as vegetable fat. They are also present in the blood to enable the bidirectional transference of adipose fat and blood glucose from the liver, and are a major component of human skin oils (Wikipedia). De novo biosynthesis of triglycerides is also known as the phosphatidic acid pathway, and it is mainly associated with the liver and adipose tissue. All membrane-localized enzymes are coloured dark green in the image. First, dihydroxyacetone phosphate (or glycerone phosphate) from glycolysis is used by the cytosolic enzyme glycerol-3-phosphate dehydrogenase [NAD(+)] to synthesize sn-glycerol 3-phosphate. Second, the mitochondrial outer membrane enzyme glycerol-3-phosphate acyltransferase esterifies an acyl-group to the sn-1 position of sn-glycerol 3-phosphate to form 1-acyl-sn-glycerol 3-phosphate (lysophosphatidic acid or LPA). The next three steps are localized to the endoplasmic reticulum membrane. The enzyme 1-acyl-sn-glycerol-3-phosphate acyltransferase converts LPA into phosphatidic acid (1,2-diacyl-sn-glycerol 3-phosphate) by esterifying an acyl-group to the sn-2 position of the glycerol backbone. Next, magnesium-dependent phosphatidate phosphatase catalyzes the conversion of phosphatidic acid into diacylglycerol. Last, the enzyme diacylglycerol O-acyltransferase synthesizes triacylglycerol from diacylglycerol and a fatty acyl-CoA.

Proteins
Glycerol-3-phosphate dehydrogenase [NAD(+)], cytoplasmic (GPD1, Q5EA88); Dihydroxyacetone phosphate acyltransferase (GNPAT, A4IF87); Lipin 1 (LPIN1, E1BPE8); Diacylglycerol O-acyltransferase 1 (DGAT1, Q8MK44); 1-acyl-sn-glycerol-3-phosphate acyltransferase alpha (AGPAT1, Q95JH2)

Metabolites
Coenzyme A; DG(18:3(6Z,9Z,12Z)/20:3(5Z,8Z,11Z)/0:0); Dihydroxyacetone phosphate; Glycerol 3-phosphate; Hydrogen Ion; LPA(18:3(6Z,9Z,12Z)/0:0); Meadoyl-CoA; NAD; NADH; PA(18:3(6Z,9Z,12Z)/20:3(5Z,8Z,11Z)); Phosphate; TG(18:3(6Z,9Z,12Z)/20:3(5Z,8Z,11Z)/24:0); Tetracosanoyl-CoA; Water; gamma-Linolenoyl-CoA

Steps
1. NADH + Dihydroxyacetone phosphate + Hydrogen Ion => NAD + Glycerol 3-phosphate; catalyst: Glycerol-3-phosphate dehydrogenase [NAD(+)], cytoplasmic (GPD1)
2. gamma-Linolenoyl-CoA + Glycerol 3-phosphate => Coenzyme A + LPA(18:3(6Z,9Z,12Z)/0:0); catalyst: Dihydroxyacetone phosphate acyltransferase (GNPAT)
3. Transport: LPA(18:3(6Z,9Z,12Z)/0:0) [Mitochondrial Outer Membrane] => LPA(18:3(6Z,9Z,12Z)/0:0) [Endoplasmic Reticulum Membrane]
4. LPA(18:3(6Z,9Z,12Z)/0:0) + Meadoyl-CoA => Coenzyme A + PA(18:3(6Z,9Z,12Z)/20:3(5Z,8Z,11Z)); catalyst: 1-acyl-sn-glycerol-3-phosphate acyltransferase alpha (AGPAT1)
5. Water + PA(18:3(6Z,9Z,12Z)/20:3(5Z,8Z,11Z)) => DG(18:3(6Z,9Z,12Z)/20:3(5Z,8Z,11Z)/0:0) + Phosphate; catalyst: Lipin 1 (LPIN1)
6. Tetracosanoyl-CoA + DG(18:3(6Z,9Z,12Z)/20:3(5Z,8Z,11Z)/0:0) => Coenzyme A + TG(18:3(6Z,9Z,12Z)/20:3(5Z,8Z,11Z)/24:0); catalyst: Diacylglycerol O-acyltransferase 1 (DGAT1)

Linked pathways
Glycolysis via Dihydroxyacetone phosphate

References
PMID 8944226

Pathway: De Novo Triacylglycerol Biosynthesis TG(18:3(6Z,9Z,12Z)/20:3(5Z,8Z,11Z)/24:0) (SMP0075728, PW076744)